AGORA2 Bacillus altitudinis S 1: Vitamin B2 metabolism
Organism: Bacillus altitudinis S 1
13 reactions and 18 genes.

- D-ribulose 5-phosphate(2-) → 3,4-dihydroxy-2-butanone 4-phosphate + Formate + H+ in the cytosol. 3,4-Dihydroxy-2-butanone-4-phosphate synthase (EC 4.1.99.12), encoded by 1076692.3."2797_7.peg or 1076692.3.280_7".peg. MetaNetX MNXR26412.
- 4-(1-D-Ribitylamino)-5-aminouracil + 3,4-dihydroxy-2-butanone 4-phosphate → 6,7-Dimethyl-8-(1-D-ribityl)lumazine + 2 H2O + phosphate in the cytosol. riboflavin synthase (EC 2.5.1.9), encoded by 1076692.3.279_8.peg. MetaNetX MNXR82301.
- 2 6,7-Dimethyl-8-(1-D-ribityl)lumazine → 4-(1-D-Ribitylamino)-5-aminouracil + Riboflavin in the cytosol. riboflavin synthase (EC 2.5.1.9), encoded by 1076692.3.281_10.peg. MetaNetX MNXR84099.
- ATP + Riboflavin → ADP + FMN + H+ in the cytosol. Riboflavin Kinase (EC 2.7.1.26), encoded by 1076692.3.3706_17_19.peg. KEGG R00549; MetaNetX MNXR103429.
- ATP + FMN + H+ → FAD + Diphosphate in the cytosol. FMN Adenylyltransferase (EC 2.7.7.2), encoded by 1076692.3.3706_17_19.peg. Rhea 17240; KEGG R00161; MetaNetX MNXR95501.
- FMN + H+ + NADH → Reduced FMN + NAD+ in the cytosol. FMN reductase (EC 1.5.1.29), encoded by Bacillus_altitudinis_S_1__.RAST.CDS.742. MetaNetX MNXR69003.
- 2,5-Diamino-6-(ribosylamino)-4-(3H)-pyrimidinone 5-phosphate + H2O + H+ → 5-Amino-6-(5-phosphoribosylamino)uracil + Ammonium in the cytosol. diaminohydroxyphosphoribosylaminopryrimidine deaminase (25drapp) (EC 3.5.4.26), encoded by 1076692.3."2801_2_5.peg or 1076692.3.2915_2_5".peg.
- 5-Amino-6-(5-phosphoribosylamino)uracil + H+ + NADPH → 5-Amino-6-(5-phosphoribitylamino)uracil + NADP+ in the cytosol. 5-amino-6-(5-phosphoribosylamino)uracil reductase (EC 1.1.1.193), encoded by 1076692.3."2801_2_5.peg or 1076692.3.2915_2_5".peg. MetaNetX MNXR745.
- 4 Fe2+ + 4 H+ + O2 → 4 Fe3+ + 2 H2O in the cytosol. Ferroxidase (EC 1.16.3.1), encoded by Bacillus_altitudinis_S_1__.RAST.CDS.2311. MetaNetX MNXR2250.
- GTP + 3 H2O → 2,5-Diamino-6-hydroxy-4-(5-phosphoribosylamino)-pyrimidine + Formate + 2 H+ + Diphosphate in the cytosol. GTP cyclohydrolase II (EC 3.5.4.25), encoded by 1076692.3."2797_7.peg or 1076692.3.280_7.peg or 1076692.3.2914".peg. MetaNetX MNXR2835.
- 2,5-Diamino-6-hydroxy-4-(5-phosphoribosylamino)-pyrimidine + H2O + H+ → 5-Amino-6-(5-phosphoribosylamino)uracil + Ammonium in the cytosol. diaminohydroxyphosphoribosylaminopyrimidine deaminase (EC 3.5.4.26), encoded by (Bacillus_altitudinis_S_1__.RAST.CDS.2990 or Bacillus_altitudinis_S_1__.RAST.CDS.2870) and (Bacillus_altitudinis_S_1__.RAST.CDS.2870 or Bacillus_altitudinis_S_1__.RAST.CDS.2990). MetaNetX MNXR82287.
- ATP + GTP → AMP + Guanosine 3-diphosphate 5-triphosphate + H+ in the cytosol. GTP diphosphokinase (EC 2.7.6.5), encoded by Bacillus_altitudinis_S_1__.RAST.CDS.67 or (Bacillus_altitudinis_S_1__.RAST.CDS.1623 or Bacillus_altitudinis_S_1__.RAST.CDS.216). MetaNetX MNXR69192.
- H2O + NMN → phosphate + N-Ribosylnicotinamide in the cytosol. 5-Nucleotidase (dTMP) (EC 3.1.3.35, 3.1.3.5, 3.1.3.89), encoded by Bacillus_altitudinis_S_1__.RAST.CDS.1785 or Bacillus_altitudinis_S_1__.RAST.CDS.2566. MetaNetX MNXR15016.

Genes: 1076692.3."2801_2_5.peg, 1076692.3.2915_2_5".peg, 1076692.3."2797_7.peg, 1076692.3.280_7".peg, Bacillus_altitudinis_S_1__.RAST.CDS.2990, Bacillus_altitudinis_S_1__.RAST.CDS.2870, Bacillus_altitudinis_S_1__.RAST.CDS.2311, 1076692.3.3706_17_19.peg, Bacillus_altitudinis_S_1__.RAST.CDS.742, 1076692.3.280_7.peg, 1076692.3.2914".peg, Bacillus_altitudinis_S_1__.RAST.CDS.67, Bacillus_altitudinis_S_1__.RAST.CDS.1623, Bacillus_altitudinis_S_1__.RAST.CDS.216, Bacillus_altitudinis_S_1__.RAST.CDS.1785, Bacillus_altitudinis_S_1__.RAST.CDS.2566, 1076692.3.279_8.peg, 1076692.3.281_10.peg